Path2Models BMID000000141806: Butanoate metabolism
Organism: Parachlamydia acanthamoebae (strain UV7)
11 reactions and 12 genes.
The model assigns no subsystems; reactions are grouped by the KEGG pathway of their KEGG reaction, so a group may be only a fragment of its pathway. Arrows are two-way because the pipeline did not curate directions.

1. (S)-3-Hydroxybutanoyl-CoA:NAD+ oxidoreductase (MNXR2899_i), EC 1.1.1.157, 1.1.1.211, 1.1.1.35
   H(+) + NADH(2-) + acetoacetyl-CoA(4-) <=> (S)-3-hydroxybutanoyl-CoA(4-) + NAD(+)  (intracellular)
   Genes: PUV_07640
   KEGG R01975

2. (S)-3-Hydroxybutanoyl-CoA hydro-lyase (MNXR1863_i), EC 4.2.1.-, 4.2.1.116, 4.2.1.17, 4.2.1.55
   H2O + crotonoyl-CoA(4-) <=> (S)-3-hydroxybutanoyl-CoA(4-)  (intracellular)
   Genes: PUV_07640 or PUV_22460
   KEGG R03026

3. (S)-3-Hydroxybutanoyl-CoA 3-epimerase (MNXR6494_i), EC 5.1.2.3
   (R)-3-hydroxybutanoyl-CoA(4-) <=> (S)-3-hydroxybutanoyl-CoA(4-)  (intracellular)
   Genes: PUV_07640
   KEGG R03276

4. (S)-3-Hydroxybutanoyl-CoA:NADP+ oxidoreductase (MNXR5688_i), EC 1.1.1.157, 1.1.1.35
   H(+) + acetoacetyl-CoA(4-) + NADPH <=> (S)-3-hydroxybutanoyl-CoA(4-) + NADP(+)  (intracellular)
   Genes: PUV_07640
   KEGG R01976

5. Succinate-semialdehyde:NADP+ oxidoreductase (MNXR4910_i), EC 1.2.1.16, 1.2.1.79
   2 H(+) + succinate(2-) + NADPH <=> 4-oxobutanoate + H2O + NADP(+)  (intracellular)
   Genes: PUV_12380
   KEGG R00714

6. Succinate-semialdehyde:NAD+ oxidoreductase (MNXR4909_i), EC 1.2.1.16, 1.2.1.24
   2 H(+) + NADH(2-) + succinate(2-) <=> 4-oxobutanoate + H2O + NAD(+)  (intracellular)
   Genes: PUV_12380
   KEGG R00713

7. Acetyl-CoA:acetyl-CoA C-acetyltransferase (MNXR341_i), EC 2.3.1.16, 2.3.1.9
   CoA + acetoacetyl-CoA(4-) <=> 2 acetyl-CoA(4-)  (intracellular)
   Genes: PUV_22440
   KEGG R00238

8. Acetyl-CoA:formate C-acetyltransferase (MNXR4175_i), EC 1.97.1.4, 2.3.1.54
   CoA + pyruvate <=> acetyl-CoA(4-) + formate  (intracellular)
   Genes: PUV_12320 or PUV_19950 or PUV_19960 or PUV_19970 or PUV_26040
   KEGG R00212

9. pyruvate:ferredoxin 2-oxidoreductase (CoA-acetylating) (MNXR56605_i), EC 1.2.7.-, 1.2.7.1
   H(+) + CO(2) + reduced ferredoxin + acetyl-CoA(4-) <=> CoA + oxidized ferredoxin + pyruvate  (intracellular)
   Genes: PUV_12320 or PUV_19950 or PUV_19960 or PUV_19970 or PUV_26040
   KEGG R01196

10. (3R)-3-Hydroxybutanoyl-CoA hydro-lyase (MNXR154_i), EC 1.1.1.36, 4.2.1.55
   H2O + crotonoyl-CoA(4-) <=> (R)-3-hydroxybutanoyl-CoA(4-)  (intracellular)
   Genes: PUV_22460
   KEGG R03027

11. Succinate:ubiquinone oxidoreductase (MNXR35686_i), EC 1.3.5.1
   succinate(2-) + Ubiquinone <=> Ubiquinol + fumarate(2-)  (intracellular)
   Genes: PUV_00530 or PUV_00540 or PUV_00550
   KEGG R02164

Genes: PUV_07640, PUV_22460, PUV_22440, PUV_12380, PUV_12320, PUV_19950, PUV_19960, PUV_19970, PUV_26040, PUV_00530, PUV_00540, PUV_00550